1348662.3 (emmamglass/PATHGENN): Carotenoid biosynthesis
Organism: Corynebacterium argentoratense DSM 44202
4 reactions and 1 gene.
The model file names no subsystems; reactions are grouped by the subsystem or pathway that their identifiers have in BiGG, VMH, KEGG or MetaCyc, so a group may be only a fragment of its pathway.
Gene identifiers with a prefix, such as caqu:CAQU_06595, appear to be sequence matches in KEGG and can belong to other species.

1. RXN1F-148 (rxn28803_c), EC 5.5.1.-, 5.5.1.19
   delta-Carotene -> alpha-Carotene  (cytosol)
   Genes: caqu:CAQU_06595

2. Lycopene Beta-Cyclase (rxn26505_c), EC 5.5.1.19
   Lycopene -> gamma-Carotene  (cytosol)
   Genes: caqu:CAQU_06595

3. RXN-8038 (rxn24576_c), EC 5.5.1.-, 5.5.1.19
   Neurosporene -> beta-Zeacarotene  (cytosol)
   Genes: caqu:CAQU_06595

4. Carotenoid Beta-End Group Lyase (Decyclizing) (rxn07646_c), EC 5.5.1.19
   beta-Zeacarotene -> 7,8-Dihydro-beta-carotene  (cytosol)
   Genes: caqu:CAQU_06595